One subsystem of AGORA2 Citrobacter sp KTE32, a genome-scale metabolic model of Citrobacter sp KTE32, version 2.01: 24 reactions and 38 genes.

1. 2-Oxogluterate synthase, EC 1.2.4.2, 1.8.1.4, 2.3.1.61
   CO2 + NADH + Succinyl-CoA → 2-Oxoglutarate + CoA + NAD+  (cytosol)
   Genes: WEU_RS17320 or WEU_RS17315

2. alcohol dehydrogenase (glycerol), EC 1.1.1.1
   D-Glyceraldehyde + H+ + NADH ⇌ Glycerol + NAD+  (cytosol)
   Genes: WEU_RS11415 or WEU_RS02250 or WEU_RS21170 or WEU_RS00865

3. Lactaldehyde Dehydrogenase, EC 1.2.1.22
   H2O + (S)-lactaldehyde + NAD+ → 2 H+ + L-lactate + NADH  (cytosol)
   Genes: WEU_RS02255 or WEU_RS00720 or WEU_RS12290

4. L-Lactate dehydrogenase, irreversible
   2 Ferricytochrome c + L-lactate → 2 Ferrocytochrome C + 2 H+ + Pyruvate  (cytosol)
   Genes: WEU_RS02185

5. D-Lactate Dehydrogenase, EC 1.1.1.28
   D-lactate + NAD+ ⇌ H+ + NADH + Pyruvate  (cytosol)
   Genes: WEU_RS12215 or WEU_RS09350

6. pyruvate formate lyase, EC 2.3.1.54
   CoA + Pyruvate → Acetyl-CoA + Formate  (cytosol)
   Genes: (WEU_RS07310 or WEU_RS16655 or WEU_RS04385 or WEU_RS00400 or WEU_RS16340) or (WEU_RS16345 or WEU_RS00395 or WEU_RS16650)

7. acetaldehyde dehydrogenase (acetylating), EC 1.2.1.10
   Acetaldehyde + CoA + NAD+ ⇌ Acetyl-CoA + H+ + NADH  (cytosol)
   Genes: WEU_RS07950 or WEU_RS11415

8. Acetyl-CoA:carbon-dioxide ligase (ADP-forming), EC 6.4.1.2
   Acetyl-CoA + Carboxybiotin-carboxyl-carrier protein → Holocarboxylase (biotin covalent bound to Lys residue of apoC) + Malonyl-CoA  (cytosol)
   Genes: WEU_RS08475 and WEU_RS19740

9. Pyruvate-flavodoxin oxidoreductase (EC 1.2.7.-), EC 1.2.7.1
   Acetyl-CoA + CO2 + Reduced ferredoxin ⇌ CoA + Oxidized ferredoxin + H+ + Pyruvate  (cytosol)
   Genes: WEU_RS12200

10. pyruvate oxidase, EC 1.2.2.2
   H2O + Pyruvate + Ubiquinone-8 → Acetate + CO2 + Ubiquinol-8  (cytosol)
   Genes: WEU_RS09540

11. acetate kinase, EC 2.7.2.1
   Acetate + ATP ⇌ Acetyl phosphate + ADP  (cytosol)
   Genes: WEU_RS08570 or WEU_RS04380

12. acylphosphatase (2), EC 3.6.1.7
   Acetyl phosphate + H2O → Acetate + H+ + phosphate  (cytosol)
   Genes: WEU_RS16065

13. phosphotransacetylase, EC 2.3.1.8
   Acetyl-CoA + phosphate ⇌ Acetyl phosphate + CoA  (cytosol)
   Genes: WEU_RS08565

14. pyruvate decarboxylase, EC 4.1.1.1
   H+ + Pyruvate → Acetaldehyde + CO2  (cytosol)
   Genes: WEU_RS08225

15. L-Lactate dehydrogenase (ubiquinone), EC 1.1.2.3
   L-lactate + Ubiquinone-8 → Pyruvate + Ubiquinol-8  (cytosol)
   Genes: WEU_RS02185

16. L-Lactate dehydrogenase (menaquinone), EC 1.1.2.3
   L-lactate + Menaquinone 8 → Menaquinol 8 + Pyruvate  (cytosol)
   Genes: WEU_RS02185

17. Malic Enzyme (NADP), EC 1.1.1.40
   L-malate + NADP+ → CO2 + NADPH + Pyruvate  (cytosol)
   Genes: WEU_RS07910

18. phosphoenolpyruvate carboxylase, reversible, EC 4.1.1.31
   H+ + Oxaloacetate + phosphate ⇌ CO2 + H2O + Phosphoenolpyruvate  (cytosol)
   Genes: WEU_RS00375

19. Dihydroxyacetone phosphotransferase, EC 2.7.1.121
   glycerone + Phosphoenolpyruvate → Dihydroxyacetone phosphate + Pyruvate  (cytosol)
   Genes: WEU_RS11060 or WEU_RS11060 or WEU_RS11060 or WEU_RS11065 or WEU_RS11060 or WEU_RS11070

20. Methylglyoxal Synthase, EC 4.2.3.3
   Dihydroxyacetone phosphate → methylglyoxal + phosphate  (cytosol)
   Genes: WEU_RS16090

21. Lactoylglutathione Lyase, EC 4.4.1.5
   Reduced glutathione + methylglyoxal → (R)-S-lactoylglutathionate(1-)  (cytosol)
   Genes: WEU_RS13750

22. Hydroxyacylglutathione Hydrolase, EC 3.1.2.6
   H2O + (R)-S-lactoylglutathionate(1-) → Reduced glutathione + H+ + D-lactate  (cytosol)
   Genes: WEU_RS19605

23. D-Lactate dehydrogenase irreversible, EC 1.1.2.4, 1.1.2.5
   2 Ferricytochrome c + D-lactate → 2 Ferrocytochrome C + 2 H+ + Pyruvate  (cytosol)
   Genes: WEU_RS09350 or WEU_RS12215

24. D-lactate dehydrogenase, EC 1.1.2.4
   D-lactate + Ubiquinone-8 → Pyruvate + Ubiquinol-8  (cytosol)
   Genes: WEU_RS12215 or WEU_RS09350

Genes: WEU_RS07950, WEU_RS11415, WEU_RS08475, WEU_RS19740, WEU_RS08570, WEU_RS04380, WEU_RS16065, WEU_RS17320, WEU_RS17315, WEU_RS02250, WEU_RS21170, WEU_RS00865, WEU_RS11060, WEU_RS11065, WEU_RS11070, WEU_RS09350, WEU_RS12215, WEU_RS19605, WEU_RS02255, WEU_RS00720, WEU_RS12290, WEU_RS13750, WEU_RS02185, WEU_RS07910, WEU_RS16090, WEU_RS07310, WEU_RS16655, WEU_RS04385, WEU_RS00400, WEU_RS16340, WEU_RS16345, WEU_RS00395, WEU_RS16650, WEU_RS12200, WEU_RS09540, WEU_RS00375, WEU_RS08565, WEU_RS08225

Subsystem: Pyruvate metabolism